EMBL GEMs Enhydrobacter aerosaccus ATCC 27094: Glucan Metabolism
Organism: Enhydrobacter aerosaccus ATCC 27094
3 reactions and 1 gene.
The model file names no subsystems; reactions are grouped by the subsystem or pathway that their identifiers have in BiGG, VMH, KEGG or MetaCyc, so a group may be only a fragment of its pathway.

reaction | equation | compartment | EC | gene rule | PMID
Glucan hydrolysis by beta-1,4- and beta-1,3 glucosidase | 249 H2O + Beta-1,3/1,4-glucan (Barley, n=1500, Glc beta1->3,4 Glc) -> 250 Beta-1,3/1,4-glucan (Barley, n=6, Glc beta1->3,4 Glc) | extracellular space | - | WP_085938267.1 | -
Glucan hydrolysis by beta-1,4- and beta-1,3 glucosidase | 309 H2O + Beta-1,3/1,4-glucan (Barley, n=1500, Glc beta1->3,4 Glc) -> 180 Beta-1,3/1,4-glucan (Barley, n=4, Glc beta1->3,4 Glc) + 130 Beta-1,3/1,4-glucan (Barley, n=6, Glc beta1->3,4 Glc) | extracellular space | - | WP_085938267.1 | -
Glucan hydrolysis by beta-1,4- and beta-1,3 glucosidase | 374 H2O + Beta-1,3/1,4-glucan (Barley, n=1500, Glc beta1->3,4 Glc) -> 375 Beta-1,3/1,4-glucan (Barley, n=4, Glc beta1->3,4 Glc) | extracellular space | - | WP_085938267.1 | -